lane122s000536_megahit (franciscozorrilla/soil_auxo): Exchange and demand reactions
Organism: an organism or community that the file does not name
191 reactions.

Boundary reactions, cytosol, leaves the system: 2-Octaprenyl-6-hydroxyphenol; P-Cresol; S-Adenosyl-4-methylthio-2-oxobutanoate; Molybdate; Siroheme.
Boundary reactions, extracellular space, both ways: (R)-Propane-1,2-diol; 2,5-diketo-D-gluconate; 2-Dehydro-D-gluconate; 2-Phosphoglycolate; 3-Methylbutanoic acid; 4-Amino-5-hydroxymethyl-2-methylpyrimidine; 4-Hydroxy-benzyl alcohol; 4-Hydroxybenzaldehyde; 4-Hydroxybenzoate; 4-Hydroxyphenylacetate; 5'-deoxyribose; 5-Methylcytosine; 5-Methylthio-5-deoxy-D-ribulose 1-phosphate; L-Cysteate; 3 hydroxy cis myristol 7 en; Acetate; Acetoacetate; Acetaldehyde; N-Acetyl-D-glucosamine; O-Acetyl-L-serine; R Acetoin; Adenine; L-Alanine; N-Acetyl-D-glucosamine(anhydrous)N-Acetylmuramic acid; L-Arabinose; Arbutin 6-phosphate; Arbutin; L-Arginine; L-Asparagine; Arsenite; Arsenate; L-Aspartate; Biliverdin cytosol; Biotin; Butyrate (n-C4:0); Butanesulfonate; Butanesulfonate; Benzoate; Calcium; L-Carnosine; Cys Gly; Choline; Choline sulfate; N,N'-diacetylchitobiose; Citrate; Chloride; CO2; Carbon monoxide; Coenzyme A; Co2+; L-Carnitine; Crotonobetaine; Copper; Cu+; Hydrogen cyanide; L-Cysteine; Decanoate (n-C10:0); Deoxyribose; DTMP; Enterochelin; Ethanolamine; Ethanesulfonate; Ethanesulfonate; Ethanol; Fe2+; Iron (Fe3+); Fe(III)dicitrate; Ferrypyoverdine P putida KT2440 specific; Fe-enterobactin; Folate; Formate; D-Fructose; L-fuculose; Fumarate; Sn-Glycero-3-phosphocholine; Sn-Glycero-3-phospho-1-inositol; Glycerophosphoserine; D-Galactose; D Galactarate; D-Galacturonate; D-Glucosamine; D-Glucose; D-Glucarate; D-Glucuronate; L-Glutamine; L-Glutamate; Glycine betaine; Glycerol 2-phosphate; Glycerol; Glycolate; Glycylphenylalanine; Oxidized glutathione; Reduced glutathione; Guanine; Hydrogen; Hydrogen peroxide; H2O; Hydrogen sulfide; H+; Hexanesulfonate; L-Homoserine; Hexanoate (n-C6:0); Hypoxanthine; L-Isoleucine; IMP; Indole; Myo-Inositol; Isethionic acid; Isethionate; Potassium; D-Lactate; L-Lactate; Lactose; L-Leucine; L-Lysine; D-Malate; L-Malate; Maltose; Maltohexaose; Maltotriose; D-Mannose; Methanol; D-Methionine; L-Methionine; L methionine R oxide; L Methionine S oxide; Magnesium; Manganese; D-Mannitol; Molybdate; Methanesulfonate; Nitrous oxide; Nicotinate; Ammonium; NMN; Nitrite; Nitrate; Nitric oxide; O2; Oxaloacetate; Octanoate (n-C8:0); Ornithine; Orotate; Oxalate; Phenylacetaldehyde; Phosphate; Pimelate; Propionate (n-C3:0); Propanoyl phosphate; 1-Propanol.
Boundary reactions, extracellular space, both ways: L-Proline; L-Prolinylglycine; Pentanoate; Putrescine; Pyoverdine P putida specific; Pyruvate; D-Ribose; L-Rhamnose; Sulfur; Salmochelin-S2-Fe-III; Salmochelin-S4; Salmochelin-S4-Fe-III; Salmochelin-SX; Selenate; Shikimate; Selenite; Sulfite; Sulfate; Spermidine; Succinate; Sucrose; Sulfoacetate; Sulfoacetate; Taurine; Thiocyanate; L-Threonine; Thymine; Trimethylamine; Toluene; Trehalose; Thiosulfate; L-Tyrosine; L-Valine; Xanthine; D-Xylose; Zinc.